Reactions with no subsystem in an organism or community that the file does not name (part 1 of 2)
Subsystem of iCTH665 (maranasgroup/iCTH669), a genome-scale metabolic model of an organism or community that the file does not name. It holds 67 reactions and 123 genes.

- 0.467783 L Alanyl tRNA c + 0.145908 L Arginyl tRNA c + 0.195193 Asn tRNAAsn c + 0.26154 L Aspartyl tRNAAsp c + 0.0594773 L Cysteinyl tRNACys c + 0.311982 L Glutamyl tRNA Glu c + 0.105122 Gln tRNAGln c + 0.60835 Glycyl tRNAGly c + 0.0546745 L Histidyl tRNAHis c + 0.392866 L Isoleucyl tRNAIle c + 0.400734 L Leucyl tRNA c + 0.374779 L Lysine tRNA Lys c + 0.100388 L Methionyl tRNA c + 0.151182 L Phenylalanyl tRNAPhe c + 0.182683 L Prolyl tRNAPro c + 0.358621 L Seryl tRNASer c + 0.26109 L Threonyl tRNAThr c + 0.0250222 L Tryptophanyl tRNATrp c + 0.136086 L Tyrosyl tRNATyr c + 0.375451 L Valyl tRNAVal c => biomass sub-pseudometabolite, protein component + 0.467783 tRNAAla_c + 0.145908 tRNAArg_c + 0.195193 tRNAAsn_c + 0.26154 tRNAAsp_c + 0.0594773 tRNACys_c + 0.311982 tRNA Glu c + 0.105122 tRNAGln_c + 0.60835 tRNAGly_c + 0.0546745 tRNAHis_c + 0.392866 tRNAIle_c + 0.400734 tRNALeu_c + 0.374779 tRNALys_c + 0.100388 tRNAMet_c + 0.151182 tRNAPhe_c + 0.182683 tRNAPro_c + 0.358621 tRNASer_c + 0.26109 tRNAThr_c + 0.0250222 tRNATrp_c + 0.136086 tRNATyr_c + 0.375451 tRNAVal_c in the cytosol. C. therm biomass objective function for cellulose grown cultures, protein content, encoded by GenBank_glycoside_hydrolase_family_9_Clo1313_1396 or GenBank_Carbohydrate_binding_family_6_Clo1313_2856 or GenBank_cellulosome_anchoring_protein_cohesin_region_Clo1313_0627 or GenBank_glycoside_hydrolase_family_9_Clo1313_1809 or GenBank_glycoside_hydrolase_family_9_Clo1313_1788 or GenBank_glycoside_hydrolase_family_11_Clo1313_0521 or GenBank_Dockerin_type_1_Clo1313_2202 or GenBank_glycoside_hydrolase_family_8_Clo1313_1960 or GenBank_glycoside_hydrolase_family_9_Clo1313_2189 or GenBank_Dockerin_type_1_Clo1313_1587 or GenBank_cellulosome_anchoring_protein_cohesin_region_Clo1313_0628 or GenBank_glycoside_hydrolase_family_9_Clo1313_1603 or GenBank_glycoside_hydrolase_family_5_Clo1313_1425 or GenBank_Dockerin_type_1_Clo1313_0851 or GenBank_glycoside_hydrolase_family_48_Clo1313_2747 or GenBank_glycoside_hydrolase_family_9_Clo1313_1477 or GenBank_Dockerin_type_1_Clo1313_0399 or GenBank_cellulosome_anchoring_protein_cohesin_region_Clo1313_1487 or GenBank_cellulosome_anchoring_protein_cohesin_region_Clo1313_0629 or GenBank_glycoside_hydrolase_family_18_Clo1313_1959 or GenBank_glycoside_hydrolase_family_9_Clo1313_0400 or GenBank_glycoside_hydrolase_family_9_Clo1313_1694 or GenBank_glycoside_hydrolase_family_5_Clo1313_1701 or GenBank_glycoside_hydrolase_family_9_Clo1313_1808 or GenBank_glycoside_hydrolase_family_16_Clo1313_2022 or GenBank_glycoside_hydrolase_family_10_Clo1313_2530 or GenBank_glycoside_hydrolase_family_9_Clo1313_1955 or GenBank_glycosyl_hydrolase_53_domain_protein_Clo1313_0849 or GenBank_glycoside_hydrolase_family_10_Clo1313_2635 or GenBank_glycoside_hydrolase_family_5_Clo1313_1816 or GenBank_glycoside_hydrolase_family_5_Clo1313_0413 or GenBank_glycoside_hydrolase_family_9_Clo1313_1659 or GenBank_glycoside_hydrolase_family_9_Clo1313_1604 or GenBank_coagulation_factor_5/8_type_domain_protein_Clo1313_1398 or GenBank_glycoside_hydrolase_family_9_Clo1313_0350 or GenBank_Dockerin_type_1_Clo1313_0135 or GenBank_glycoside_hydrolase_family_10_Clo1313_0177 or GenBank_glycoside_hydrolase_family_9_Clo1313_0349 or GenBank_Glucan_endo__1,3__beta__D__glucosidase_Clo1313_0397 or GenBank_Dockerin_type_1_Clo1313_0420 or GenBank_glycoside_hydrolase_family_18_Clo1313_0436 or GenBank_Dockerin_type_1_Clo1313_0685 or GenBank_Dockerin_type_1_Clo1313_1300 or GenBank_glycoside_hydrolase_family_10_Clo1313_1305 or GenBank_glycoside_hydrolase_family_81_Clo1313_1564 or GenBank_glycoside_hydrolase_family_13_domain_protein_Clo1313_1588 or GenBank_Dockerin_type_1_Clo1313_1786 or GenBank_type_3a_cellulose__binding_domain_protein_Clo1313_1817 or GenBank_glycoside_hydrolase_family_3_domain_protein_Clo1313_1904 or GenBank_type_3a_cellulose__binding_domain_protein_Clo1313_1958 or GenBank_type_3a_cellulose__binding_domain_protein_Clo1313_1962 or GenBank_Spore_coat_protein_CotH_Clo1313_1990 or GenBank_Dockerin_type_1_Clo1313_2122 or GenBank_type_3a_cellulose__binding_domain_protein_Clo1313_2173 or GenBank_Spore_coat_protein_CotH_Clo1313_2188 or GenBank_glycoside_hydrolase_family_5_Clo1313_2233 or GenBank_glycoside_hydrolase_15__related_protein_Clo1313_2460 or GenBank_Dockerin_type_1_Clo1313_2564 or GenBank_Dockerin_type_1_Clo1313_2693 or GenBank_glycoside_hydrolase_family_10_Clo1313_2777 or GenBank_Carbohydrate_binding_family_6_Clo1313_2793 or GenBank_glycoside_hydrolase_family_43_Clo1313_2794 or GenBank_glycoside_hydrolase_family_5_Clo1313_2805 or GenBank_glucosyl_hydrolase_family_protein_Clo1313_2826 or GenBank_Dockerin_type_1_Clo1313_2944.
- biomass sub-pseudometabolite, all other components + biomass sub-pseudometabolite, glycogen component + biomass sub-pseudometabolite, lipid component + biomass sub-pseudometabolite, neucleic acid component + biomass sub-pseudometabolite, protein component + 42.6517 H2O_c + 42.6517 ATP_c => 42.6517 ADP_c + 42.6517 H plus c + 42.6517 Phosphate_c + biomass pseudometabolite in the cytosol. C. therm biomass objective function for cellulose grown cultures (EC 2.7.7.7, 5.6.2.2), encoded by GenBank_glycoside_hydrolase_family_9_Clo1313_1396 or GenBank_Carbohydrate_binding_family_6_Clo1313_2856 or GenBank_cellulosome_anchoring_protein_cohesin_region_Clo1313_0627 or GenBank_glycoside_hydrolase_family_9_Clo1313_1809 or GenBank_glycoside_hydrolase_family_9_Clo1313_1788 or GenBank_glycoside_hydrolase_family_11_Clo1313_0521 or GenBank_Dockerin_type_1_Clo1313_2202 or GenBank_glycoside_hydrolase_family_8_Clo1313_1960 or GenBank_glycoside_hydrolase_family_9_Clo1313_2189 or GenBank_Dockerin_type_1_Clo1313_1587 or GenBank_cellulosome_anchoring_protein_cohesin_region_Clo1313_0628 or GenBank_glycoside_hydrolase_family_9_Clo1313_1603 or GenBank_glycoside_hydrolase_family_5_Clo1313_1425 or GenBank_Dockerin_type_1_Clo1313_0851 or GenBank_glycoside_hydrolase_family_48_Clo1313_2747 or GenBank_glycoside_hydrolase_family_9_Clo1313_1477 or GenBank_Dockerin_type_1_Clo1313_0399 or GenBank_cellulosome_anchoring_protein_cohesin_region_Clo1313_1487 or GenBank_cellulosome_anchoring_protein_cohesin_region_Clo1313_0629 or GenBank_glycoside_hydrolase_family_18_Clo1313_1959 or GenBank_glycoside_hydrolase_family_9_Clo1313_0400 or GenBank_glycoside_hydrolase_family_9_Clo1313_1694 or GenBank_glycoside_hydrolase_family_5_Clo1313_1701 or GenBank_glycoside_hydrolase_family_9_Clo1313_1808 or GenBank_glycoside_hydrolase_family_16_Clo1313_2022 or GenBank_glycoside_hydrolase_family_10_Clo1313_2530 or GenBank_glycoside_hydrolase_family_9_Clo1313_1955 or GenBank_glycosyl_hydrolase_53_domain_protein_Clo1313_0849 or GenBank_glycoside_hydrolase_family_10_Clo1313_2635 or GenBank_glycoside_hydrolase_family_5_Clo1313_1816 or GenBank_glycoside_hydrolase_family_5_Clo1313_0413 or GenBank_glycoside_hydrolase_family_9_Clo1313_1659 or GenBank_glycoside_hydrolase_family_9_Clo1313_1604 or GenBank_coagulation_factor_5/8_type_domain_protein_Clo1313_1398 or GenBank_glycoside_hydrolase_family_9_Clo1313_0350 or GenBank_Dockerin_type_1_Clo1313_0135 or GenBank_glycoside_hydrolase_family_10_Clo1313_0177 or GenBank_glycoside_hydrolase_family_9_Clo1313_0349 or GenBank_Glucan_endo__1,3__beta__D__glucosidase_Clo1313_0397 or GenBank_Dockerin_type_1_Clo1313_0420 or GenBank_glycoside_hydrolase_family_18_Clo1313_0436 or GenBank_Dockerin_type_1_Clo1313_0685 or GenBank_Dockerin_type_1_Clo1313_1300 or GenBank_glycoside_hydrolase_family_10_Clo1313_1305 or GenBank_glycoside_hydrolase_family_81_Clo1313_1564 or GenBank_glycoside_hydrolase_family_13_domain_protein_Clo1313_1588 or GenBank_Dockerin_type_1_Clo1313_1786 or GenBank_type_3a_cellulose__binding_domain_protein_Clo1313_1817 or GenBank_glycoside_hydrolase_family_3_domain_protein_Clo1313_1904 or GenBank_type_3a_cellulose__binding_domain_protein_Clo1313_1958 or GenBank_type_3a_cellulose__binding_domain_protein_Clo1313_1962 or GenBank_Spore_coat_protein_CotH_Clo1313_1990 or GenBank_Dockerin_type_1_Clo1313_2122 or GenBank_type_3a_cellulose__binding_domain_protein_Clo1313_2173 or GenBank_Spore_coat_protein_CotH_Clo1313_2188 or GenBank_glycoside_hydrolase_family_5_Clo1313_2233 or GenBank_glycoside_hydrolase_15__related_protein_Clo1313_2460 or GenBank_Dockerin_type_1_Clo1313_2564 or GenBank_Dockerin_type_1_Clo1313_2693 or GenBank_glycoside_hydrolase_family_10_Clo1313_2777 or GenBank_Carbohydrate_binding_family_6_Clo1313_2793 or GenBank_glycoside_hydrolase_family_43_Clo1313_2794 or GenBank_glycoside_hydrolase_family_5_Clo1313_2805 or GenBank_glucosyl_hydrolase_family_protein_Clo1313_2826 or GenBank_Dockerin_type_1_Clo1313_2944.
- 0.745271 K plus c + 0.107341 Mg_c + 0.0036403 Iron (Fe3+) + 0.00338162 Ca2 plus c + 0.0151798 Phosphate_c + 0.000968343 PPi_c + 0.0173092 NAD_c + 0.00499027 AMP_c + 0.0031965 ATP_c + 0.00274462 ADP_c + 0.00109578 CMP_c + 0.00100075 NADP_c + 0.000578699 CTP_c + 0.000564103 GMP_c + 0.000462947 GTP_c + 0.000277048 CDP_c + 0.000224862 NADPH_c + 0.000209928 GTP_c + 0.00364719 glycerol teichoic acid unlinked unsubstituted + 0.00236238 Alanyl-glycerol teichoic acid + 0.00183095 glycerol teichoic acid unlinked glucose substituted + 0.00314474 minor teichoic acid (tcam, acetylgalactosamine glucose phosphate) => biomass sub-pseudometabolite, all other components in the cytosol. C. therm biomass objective function for cellulose grown cultures, other components, encoded by GenBank_glycoside_hydrolase_family_9_Clo1313_1396 or GenBank_Carbohydrate_binding_family_6_Clo1313_2856 or GenBank_cellulosome_anchoring_protein_cohesin_region_Clo1313_0627 or GenBank_glycoside_hydrolase_family_9_Clo1313_1809 or GenBank_glycoside_hydrolase_family_9_Clo1313_1788 or GenBank_glycoside_hydrolase_family_11_Clo1313_0521 or GenBank_Dockerin_type_1_Clo1313_2202 or GenBank_glycoside_hydrolase_family_8_Clo1313_1960 or GenBank_glycoside_hydrolase_family_9_Clo1313_2189 or GenBank_Dockerin_type_1_Clo1313_1587 or GenBank_cellulosome_anchoring_protein_cohesin_region_Clo1313_0628 or GenBank_glycoside_hydrolase_family_9_Clo1313_1603 or GenBank_glycoside_hydrolase_family_5_Clo1313_1425 or GenBank_Dockerin_type_1_Clo1313_0851 or GenBank_glycoside_hydrolase_family_48_Clo1313_2747 or GenBank_glycoside_hydrolase_family_9_Clo1313_1477 or GenBank_Dockerin_type_1_Clo1313_0399 or GenBank_cellulosome_anchoring_protein_cohesin_region_Clo1313_1487 or GenBank_cellulosome_anchoring_protein_cohesin_region_Clo1313_0629 or GenBank_glycoside_hydrolase_family_18_Clo1313_1959 or GenBank_glycoside_hydrolase_family_9_Clo1313_0400 or GenBank_glycoside_hydrolase_family_9_Clo1313_1694 or GenBank_glycoside_hydrolase_family_5_Clo1313_1701 or GenBank_glycoside_hydrolase_family_9_Clo1313_1808 or GenBank_glycoside_hydrolase_family_16_Clo1313_2022 or GenBank_glycoside_hydrolase_family_10_Clo1313_2530 or GenBank_glycoside_hydrolase_family_9_Clo1313_1955 or GenBank_glycosyl_hydrolase_53_domain_protein_Clo1313_0849 or GenBank_glycoside_hydrolase_family_10_Clo1313_2635 or GenBank_glycoside_hydrolase_family_5_Clo1313_1816 or GenBank_glycoside_hydrolase_family_5_Clo1313_0413 or GenBank_glycoside_hydrolase_family_9_Clo1313_1659 or GenBank_glycoside_hydrolase_family_9_Clo1313_1604 or GenBank_coagulation_factor_5/8_type_domain_protein_Clo1313_1398 or GenBank_glycoside_hydrolase_family_9_Clo1313_0350 or GenBank_Dockerin_type_1_Clo1313_0135 or GenBank_glycoside_hydrolase_family_10_Clo1313_0177 or GenBank_glycoside_hydrolase_family_9_Clo1313_0349 or GenBank_Glucan_endo__1,3__beta__D__glucosidase_Clo1313_0397 or GenBank_Dockerin_type_1_Clo1313_0420 or GenBank_glycoside_hydrolase_family_18_Clo1313_0436 or GenBank_Dockerin_type_1_Clo1313_0685 or GenBank_Dockerin_type_1_Clo1313_1300 or GenBank_glycoside_hydrolase_family_10_Clo1313_1305 or GenBank_glycoside_hydrolase_family_81_Clo1313_1564 or GenBank_glycoside_hydrolase_family_13_domain_protein_Clo1313_1588 or GenBank_Dockerin_type_1_Clo1313_1786 or GenBank_type_3a_cellulose__binding_domain_protein_Clo1313_1817 or GenBank_glycoside_hydrolase_family_3_domain_protein_Clo1313_1904 or GenBank_type_3a_cellulose__binding_domain_protein_Clo1313_1958 or GenBank_type_3a_cellulose__binding_domain_protein_Clo1313_1962 or GenBank_Spore_coat_protein_CotH_Clo1313_1990 or GenBank_Dockerin_type_1_Clo1313_2122 or GenBank_type_3a_cellulose__binding_domain_protein_Clo1313_2173 or GenBank_Spore_coat_protein_CotH_Clo1313_2188 or GenBank_glycoside_hydrolase_family_5_Clo1313_2233 or GenBank_glycoside_hydrolase_15__related_protein_Clo1313_2460 or GenBank_Dockerin_type_1_Clo1313_2564 or GenBank_Dockerin_type_1_Clo1313_2693 or GenBank_glycoside_hydrolase_family_10_Clo1313_2777 or GenBank_Carbohydrate_binding_family_6_Clo1313_2793 or GenBank_glycoside_hydrolase_family_43_Clo1313_2794 or GenBank_glycoside_hydrolase_family_5_Clo1313_2805 or GenBank_glucosyl_hydrolase_family_protein_Clo1313_2826 or GenBank_Dockerin_type_1_Clo1313_2944.
- Acetyl CoA c + H plus c + NADPH_c => Acetaldehyde_c + CoA_c + NADP_c in the cytosol. Acetaldehyde dehydrogenase (acetylating), NADPH-using, encoded by GenBank_iron__containing_alcohol_dehydrogenase_Clo1313_1798.
- Hydracrylic acid c + ATP_c + CoA_c => 3 Hydroxypropanoyl CoA c + ADP_c + Phosphate_c in the cytosol. 3-hydroxypropionyl-CoA synthetase (ADP-forming) (EC 3.1.2.4, 6.2.1.-), encoded by GenBank_AMP__dependent_synthetase_and_ligase_Clo1313_2099 or GenBank_AMP__dependent_synthetase_and_ligase_Clo1313_1994 or GenBank_AMP__dependent_synthetase_and_ligase_Clo1313_0677 or GenBank_amino_acid_adenylation_domain_protein_Clo1313_2577.
- Cellohexaose_c + Phosphate_c => Cellopentaose_c + Glucose 1 phosphate c in the cytosol. cellodextrin phosphorylase, cellohexaose cleaving (EC 2.4.1.49), encoded by GenBank_alpha__glucan_phosphorylase_Clo1313_1867.
- Cellopentaose_c + Phosphate_c => Cellotetraose_c + Glucose 1 phosphate c in the cytosol. cellodextrin phosphorylase, cellopentaose cleaving (EC 2.4.1.49), encoded by GenBank_alpha__glucan_phosphorylase_Clo1313_1867.
- Cellotetraose_c + Phosphate_c => Cellotriose_c + Glucose 1 phosphate c in the cytosol. cellodextrin phosphorylase, cellotetraose cleaving (EC 2.4.1.49), encoded by GenBank_alpha__glucan_phosphorylase_Clo1313_1867.
- Cellotriose_c + Phosphate_c => CELB_c + Glucose 1 phosphate c in the cytosol. cellodextrin phosphorylase, cellotriose cleaving (EC 2.4.1.49), encoded by GenBank_alpha__glucan_phosphorylase_Clo1313_1867.
- acyl carrier protein (ACP) + Isovaleryl CoA c <=> isovaleryl ACP c + CoA_c in the cytosol. Acyl-[acyl-carrier-protein] synthetase (3-Methylbutanoyl-CoA), no gene assigned.
- 3mb2cACP + H plus c + NADH_c <=> isovaleryl ACP c + NAD_c in the cytosol. 3-Methylcrotonyl-[acp] reductase (EC 2.3.1.41), no gene assigned.
- isovaleryl ACP c + 11 H plus c + 4 Malonyl acyl carrierprotein c + 8 NADPH_c <=> 5 acyl carrier protein (ACP) + branchc13fa_c + 4 CO2_c + 3 H2O_c + 8 NADP_c in the cytosol. Branched chain C13 fatty acid synthesis (EC 2.3.1.41), no gene assigned.
- Dimethylacryloyl CoA c + acyl carrier protein (ACP) <=> 3mb2cACP + CoA_c in the cytosol. 3-Methylcrotonyl-CoA: ACP transacylase, no gene assigned.
- isovaleryl ACP c + 17 H plus c + 6 Malonyl acyl carrierprotein c + 12 NADPH_c <=> 7 acyl carrier protein (ACP) + branchc17fa_c + 6 CO2_c + 5 H2O_c + 12 NADP_c in the cytosol. Branched chain C17 fatty acid synthesis (EC 2.3.1.41), no gene assigned.
- 0.022 branchc13fa_c + 0.133 branchc17fa_c + 0.051 Decanoyl ACP c + Glycerol 3 phosphate c + 0.553 hexadecanoyl acp c + 0.062 Stearoyl acyl carrier protein c + 0.054 Myristoyl ACP c + 0.125 2E Hexadecenoyl acp c <=> 0.001 cpd11424_c + 0.845 acyl carrier protein (ACP) in the cytosol. Monoacyl Glyceride synthesis (EC 2.3.1.15), no gene assigned.
- 0.001 cpd11424_c + 0.022 branchc13fa_c + 0.133 branchc17fa_c + 0.051 Decanoyl ACP c + 0.553 hexadecanoyl acp c + 0.062 Stearoyl acyl carrier protein c + 0.054 Myristoyl ACP c + 0.125 2E Hexadecenoyl acp c <=> 0.845 acyl carrier protein (ACP) + 0.001 cpd11422_c in the cytosol. Diacyl Glyceride synthesis (EC 2.3.1.15), no gene assigned.
- H2O_c + 0.001 cpd11422_c => 0.001 1 2 Diacyl sn glycerol c + H plus c + Phosphate_c in the cytosol. DAGP Phosphatase (EC 3.1.3.4), no gene assigned.
- 0.001 1 2 Diacyl sn glycerol c + 2 UDP glucose c <=> 0.001 diglucosyl-1,2 diacylglycerol + 4 H plus c + 2 UDP_c in the cytosol. Glucosyl DAG synthesis, no gene assigned.
- 1.7425e-06 d-alanine substituted lipoteichoic acid + 6.60292e-07 glucose substituted lipoteichoic acid + 5.91188e-07 n-acetyl-d-glucosamine substituted lipoteichoic acid + 1.41267e-06 unsubstituted lipoteichoic acid + 8.4209e-06 monoglucosyldiglycerol + 1.09094e-05 diglucosyl-1,2 diacylglycerol + 6.5655e-06 triglucosyl-1,2 diacylglycerol + 1.06799e-06 Cardiolipin_c + 1.73704e-05 Phosphatidylglycerol_c + 2.11459e-06 3-O-L-Lysyl-1-O-phosphatidylglycerol + 5.52286e-05 phosphatidylethanolamine => biomass sub-pseudometabolite, lipid component in the cytosol. C. therm biomass objective function for cellulose grown cultures, lipid content, encoded by GenBank_glycoside_hydrolase_family_9_Clo1313_1396 or GenBank_Carbohydrate_binding_family_6_Clo1313_2856 or GenBank_cellulosome_anchoring_protein_cohesin_region_Clo1313_0627 or GenBank_glycoside_hydrolase_family_9_Clo1313_1809 or GenBank_glycoside_hydrolase_family_9_Clo1313_1788 or GenBank_glycoside_hydrolase_family_11_Clo1313_0521 or GenBank_Dockerin_type_1_Clo1313_2202 or GenBank_glycoside_hydrolase_family_8_Clo1313_1960 or GenBank_glycoside_hydrolase_family_9_Clo1313_2189 or GenBank_Dockerin_type_1_Clo1313_1587 or GenBank_cellulosome_anchoring_protein_cohesin_region_Clo1313_0628 or GenBank_glycoside_hydrolase_family_9_Clo1313_1603 or GenBank_glycoside_hydrolase_family_5_Clo1313_1425 or GenBank_Dockerin_type_1_Clo1313_0851 or GenBank_glycoside_hydrolase_family_48_Clo1313_2747 or GenBank_glycoside_hydrolase_family_9_Clo1313_1477 or GenBank_Dockerin_type_1_Clo1313_0399 or GenBank_cellulosome_anchoring_protein_cohesin_region_Clo1313_1487 or GenBank_cellulosome_anchoring_protein_cohesin_region_Clo1313_0629 or GenBank_glycoside_hydrolase_family_18_Clo1313_1959 or GenBank_glycoside_hydrolase_family_9_Clo1313_0400 or GenBank_glycoside_hydrolase_family_9_Clo1313_1694 or GenBank_glycoside_hydrolase_family_5_Clo1313_1701 or GenBank_glycoside_hydrolase_family_9_Clo1313_1808 or GenBank_glycoside_hydrolase_family_16_Clo1313_2022 or GenBank_glycoside_hydrolase_family_10_Clo1313_2530 or GenBank_glycoside_hydrolase_family_9_Clo1313_1955 or GenBank_glycosyl_hydrolase_53_domain_protein_Clo1313_0849 or GenBank_glycoside_hydrolase_family_10_Clo1313_2635 or GenBank_glycoside_hydrolase_family_5_Clo1313_1816 or GenBank_glycoside_hydrolase_family_5_Clo1313_0413 or GenBank_glycoside_hydrolase_family_9_Clo1313_1659 or GenBank_glycoside_hydrolase_family_9_Clo1313_1604 or GenBank_coagulation_factor_5/8_type_domain_protein_Clo1313_1398 or GenBank_glycoside_hydrolase_family_9_Clo1313_0350 or GenBank_Dockerin_type_1_Clo1313_0135 or GenBank_glycoside_hydrolase_family_10_Clo1313_0177 or GenBank_glycoside_hydrolase_family_9_Clo1313_0349 or GenBank_Glucan_endo__1,3__beta__D__glucosidase_Clo1313_0397 or GenBank_Dockerin_type_1_Clo1313_0420 or GenBank_glycoside_hydrolase_family_18_Clo1313_0436 or GenBank_Dockerin_type_1_Clo1313_0685 or GenBank_Dockerin_type_1_Clo1313_1300 or GenBank_glycoside_hydrolase_family_10_Clo1313_1305 or GenBank_glycoside_hydrolase_family_81_Clo1313_1564 or GenBank_glycoside_hydrolase_family_13_domain_protein_Clo1313_1588 or GenBank_Dockerin_type_1_Clo1313_1786 or GenBank_type_3a_cellulose__binding_domain_protein_Clo1313_1817 or GenBank_glycoside_hydrolase_family_3_domain_protein_Clo1313_1904 or GenBank_type_3a_cellulose__binding_domain_protein_Clo1313_1958 or GenBank_type_3a_cellulose__binding_domain_protein_Clo1313_1962 or GenBank_Spore_coat_protein_CotH_Clo1313_1990 or GenBank_Dockerin_type_1_Clo1313_2122 or GenBank_type_3a_cellulose__binding_domain_protein_Clo1313_2173 or GenBank_Spore_coat_protein_CotH_Clo1313_2188 or GenBank_glycoside_hydrolase_family_5_Clo1313_2233 or GenBank_glycoside_hydrolase_15__related_protein_Clo1313_2460 or GenBank_Dockerin_type_1_Clo1313_2564 or GenBank_Dockerin_type_1_Clo1313_2693 or GenBank_glycoside_hydrolase_family_10_Clo1313_2777 or GenBank_Carbohydrate_binding_family_6_Clo1313_2793 or GenBank_glycoside_hydrolase_family_43_Clo1313_2794 or GenBank_glycoside_hydrolase_family_5_Clo1313_2805 or GenBank_glucosyl_hydrolase_family_protein_Clo1313_2826 or GenBank_Dockerin_type_1_Clo1313_2944.